Klebsiella_aerogenes_MODEL (pavan-kumar-s/community_modelling): Folate biosynthesis
Organism: Klebsiella aerogenes
15 reactions and 13 genes.
The model file names no subsystems; reactions are grouped by the subsystem or pathway that their identifiers have in BiGG, VMH, KEGG or MetaCyc, so a group may be only a fragment of its pathway.

1. 5,6,7,8-tetrahydrobiopterin:NAD+ oxidoreductase (rxn01313_c0), EC 1.5.1.34, 1.6.99.7
   NADH + H+ + Dihydrobiopterin ⇌ NAD + Tetrahydrobiopterin  (cytosol)
   Genes: Klebsiella_aerogenes.CDS.2625
   Rhea 32254; KEGG R01793; MetaNetX MNXR139064

2. 5,6,7,8-tetrahydrobiopterin:NADP+ oxidoreductase (rxn01314_c0), EC 1.5.1.34
   NADPH + H+ + Dihydrobiopterin ⇌ NADP + Tetrahydrobiopterin  (cytosol)
   Genes: Klebsiella_aerogenes.CDS.2625
   Rhea 32250; KEGG R01794; MetaNetX MNXR139065

3. chorismate:L-glutamine aminotransferase (rxn01257_c0), EC 2.6.1.85
   L-Glutamine + Chorismate ⇌ L-Glutamate + ADC  (cytosol)
   Genes: Klebsiella_aerogenes.CDS.3679 or Klebsiella_aerogenes.CDS.438
   Rhea 11675; KEGG R01716; MetaNetX MNXR95440

4. 7,8-dihydropteroate:L-glutamate ligase (ADP-forming) (rxn01603_c0), EC 6.3.2.17, 6.3.2.12
   ATP + L-Glutamate + Dihydropteroate → ADP + Phosphate + H+ + Dihydrofolate  (cytosol)
   Genes: Klebsiella_aerogenes.CDS.44
   Rhea 23585, 23587; KEGG R02237; MetaNetX MNXR138234, MNXR140043

5. 4-amino-4-deoxychorismate pyruvate-lyase (rxn03841_c0), EC 4.1.3.38
   ADC → Pyruvate + H+ + ABEE  (cytosol)
   Genes: Klebsiella_aerogenes.CDS.4592
   Rhea 16204; KEGG R05553; MetaNetX MNXR95436

6. 2-amino-4-hydroxy-6-hydroxymethyl-7,8-dihydropteridine-diphosphate:4-aminobenzoate 2-amino-4-hydroxydihydropteridine-6-methenyltransferase (rxn02201_c0), EC 2.5.1.15
   ABEE + 2-Amino-4-hydroxy-6-hydroxymethyl-7-8-dihydropteridinediphosphate → PPi + H+ + Dihydropteroate  (cytosol)
   Genes: Klebsiella_aerogenes.CDS.2214 or Klebsiella_aerogenes.CDS.3066
   Rhea 19950, 19952; KEGG R03067; MetaNetX MNXR138353, MNXR140085

7. 2-amino-4-hydroxy-6-hydroxymethyl-7,8-dihydropteridine:4-aminobenzoate 2-amino-4-hydroxydihydropteridine-6-methenyltransferase (rxn02200_c0), EC 2.5.1.15
   ABEE + 6-hydroxymethyl dihydropterin ⇌ H2O + Dihydropteroate  (cytosol)
   Genes: Klebsiella_aerogenes.CDS.2214 or Klebsiella_aerogenes.CDS.3066
   Rhea 30890; KEGG R03066; MetaNetX MNXR139168, MNXR140386

8. GTP 8,9-hydrolase (rxn00302_c0), EC 3.5.4.16
   H2O + GTP → Formamidopyrimidine nucleoside triphosphate  (cytosol)
   Genes: Klebsiella_aerogenes.CDS.166
   KEGG R00428; MetaNetX MNXR138935

9. formamidopyrimidine nucleoside triphosphate amidohydrolase (rxn03419_c0), EC 3.5.4.16
   H2O + Formamidopyrimidine nucleoside triphosphate ⇌ Formate + H+ + 2,5-Diaminopyrimidine nucleoside triphosphate  (cytosol)
   Genes: Klebsiella_aerogenes.CDS.166
   KEGG R05046; MetaNetX MNXR138945

10. 2,5-Diaminopyrimidine nucleoside triphosphate mutase (rxn03421_c0), EC 3.5.4.16
   2,5-Diaminopyrimidine nucleoside triphosphate ⇌ 2,5-Diamino-6-(5'-triphosphoryl-3',4'-trihydroxy-2'-oxopentyl)- amino-4-oxopyrimidine  (cytosol)
   Genes: Klebsiella_aerogenes.CDS.166 or Klebsiella_aerogenes.CDS.210
   KEGG R05048; MetaNetX MNXR105383

11. 2-Amino-4-hydroxy-6-(erythro-1,2,3-trihydroxypropyl) dihydropteridine triphosphate hydrolase (rxn03174_c0), EC 3.5.4.16
   2,5-Diamino-6-(5'-triphosphoryl-3',4'-trihydroxy-2'-oxopentyl)- amino-4-oxopyrimidine → H2O + 7,8-Dihydroneopterin 3'-triphosphate  (cytosol)
   Genes: Klebsiella_aerogenes.CDS.2754 or Klebsiella_aerogenes.CDS.166
   KEGG R04639; MetaNetX MNXR105370

12. Dihydroneopterin triphosphate pyrophosphatase (rxn03173_c0), EC 3.6.1.-, 3.6.1.67
   H2O + 7,8-Dihydroneopterin 3'-triphosphate → PPi + 2 H+ + Dihydroneopterin phosphate  (cytosol)
   Genes: Klebsiella_aerogenes.CDS.377
   Rhea 25305, 25303; KEGG R04638; MetaNetX MNXR97680

13. 2-Amino-4-hydroxy-6-(erythro-1,2,3-trihydroxypropyl) dihydropteridine triphosphate phosphohydrolase (alkaline optimum) (rxn03167_c0), EC 3.1.3.1
   3 H2O + 7,8-Dihydroneopterin 3'-triphosphate → 3 Phosphate + 3 H+ + Dihydroneopterin  (cytosol)
   Genes: Klebsiella_aerogenes.CDS.2404
   KEGG R04620; MetaNetX MNXR139295

14. 2-amino-4-hydroxy-6-(D-erythro-1,2,3-trihydroxypropyl)-7,8-dihydropteridine glycolaldehyde-lyase (rxn02504_c0), EC 4.1.2.25
   Dihydroneopterin ⇌ Glycolaldehyde + 6-hydroxymethyl dihydropterin  (cytosol)
   Genes: Klebsiella_aerogenes.CDS.2040
   Rhea 10543, 10541; KEGG R03504; MetaNetX MNXR125603

15. ATP:2-amino-4-hydroxy-6-hydroxymethyl-7,8-dihydropteridine 6'-pyrophosphotransferase (rxn02503_c0), EC 2.7.6.3
   ATP + 6-hydroxymethyl dihydropterin → AMP + H+ + 2-Amino-4-hydroxy-6-hydroxymethyl-7-8-dihydropteridinediphosphate  (cytosol)
   Genes: Klebsiella_aerogenes.CDS.3066
   Rhea 11413, 11415; KEGG R03503; MetaNetX MNXR100694, MNXR141999